Folate Metabolism in an organism or community that the file does not name
Subsystem of 119 (SBRG/bigg_models), a genome-scale metabolic model of an organism or community that the file does not name. It holds 9 reactions and 10 genes.

- NAD+ + Glycolaldehyde + H2O => Glycolate + NADH + 2 H+ in the cytosol. Glycolaldehyde dehydrogenase (EC 1.2.1.21), encoded by BWG_1242.
- H+ + 5-Formyltetrahydrofolate => H2O + 5,10-Methenyltetrahydrofolate in the cytosol. Aminomethyltransferase (EC 2.1.2.10), encoded by BWG_2636.
- H2O + 5,10-Methenyltetrahydrofolate <=> 10-Formyltetrahydrofolate + H+ in the cytosol. Methenyltetrahydrofolate cyclohydrolase (EC 1.5.1.15, 3.5.4.9), encoded by BWG_0404.
- 10-Formyltetrahydrofolate + H2O => Formate + H+ + 5,6,7,8-Tetrahydrofolate in the cytosol. Formyltetrahydrofolate deformylase (EC 3.5.1.10), encoded by BWG_1058.
- Formate + ATP + 5,6,7,8-Tetrahydrofolate => ADP + 10-Formyltetrahydrofolate + Phosphate in the cytosol. Formate-tetrahydrofolate ligase (EC 6.3.4.3), no gene assigned.
- NAD+ + 5,6,7,8-Tetrahydrofolate + Glycine => Ammonium + CO2 + 5,10-Methylenetetrahydrofolate + NADH in the cytosol. Glycine Cleavage System (EC 1.4.4.2, 1.8.1.4, 2.1.2.10), encoded by BWG_2629 and BWG_2628 and BWG_2630 and BWG_0109.
- 5,10-Methylenetetrahydrofolate + NADP+ <=> NADPH + 5,10-Methenyltetrahydrofolate in the cytosol. Methylenetetrahydrofolate dehydrogenase (NADP) (EC 1.5.1.5), encoded by BWG_0404.
- 5,10-Methenyltetrahydrofolate + H2O => 5-Formyltetrahydrofolate + H+ in the cytosol. Tetrahydrofolate aminomethyltransferase (EC 2.1.2.10), encoded by BWG_2315.
- NADH + 5,10-Methylenetetrahydrofolate + 2 H+ => NAD+ + 5-Methyltetrahydrofolate in the cytosol. 5,10-methylenetetrahydrofolate reductase (NADH) (EC 1.5.1.20), encoded by BWG_3610.